Pathway: Metabolic pathways - Saccharolobus solfataricus P2 (part 5 of 5)
KEGG pathway sso01100
Organism: Saccharolobus solfataricus P2 (Prokaryotes > Archaea > Thermoproteota > Saccharolobus)
The steps and any description are KEGG's general ones. This genome's genes are matched to them by orthology.

Further reactions:
  Cadaverine <=> 5-Aminopentanal. Cadaverine + H2O + Oxygen <=> 5-Aminopentanal + Ammonia + Hydrogen peroxide (R06740, EC 1.4.3.21). Catalysed by primary-amine oxidase: tynA (SSO1692).
  L-Serine <=> 5,10-Methylenetetrahydromethanopterin. L-Serine + 5,6,7,8-Tetrahydromethanopterin <=> 5,10-Methylenetetrahydromethanopterin + Glycine + H2O (R09099, EC 2.1.2.1). Catalysed by glycine hydroxymethyltransferase: glyA.
  Heme <=> Heme O. Heme + H2O + trans,trans-Farnesyl diphosphate <=> Heme O + Diphosphate (R07411, EC 2.5.1.141). Catalysed by heme o synthase: SSO0656.
  Hydroxyproline <=> L-1-Pyrroline-3-hydroxy-5-carboxylate. Hydroxyproline + NAD+ <=> L-1-Pyrroline-3-hydroxy-5-carboxylate + NADH + H+ (R03291, EC 1.5.1.2). Catalysed by pyrroline-5-carboxylate reductase: proC.
  Hydroxyproline <=> L-1-Pyrroline-3-hydroxy-5-carboxylate. Hydroxyproline + NADP+ <=> L-1-Pyrroline-3-hydroxy-5-carboxylate + NADPH + H+ (R03293, EC 1.5.1.2). Catalysed by pyrroline-5-carboxylate reductase: proC.
  alpha-D-Ribose 1-phosphate <=> D-Ribose 5-phosphate (R01057, EC 5.4.2.2). Catalysed by phosphomannomutase / phosphoglucomutase: pmM.
  UMP <=> Uracil. UMP + Diphosphate <=> Uracil + 5-Phospho-alpha-D-ribose 1-diphosphate (R00966, EC 2.4.2.9). Catalysed by uracil phosphoribosyltransferase: upP (SSO0231).
  Riboflavin <=> FMN. CTP + Riboflavin <=> CDP + FMN (R08574, EC 2.7.1.161). Catalysed by riboflavin kinase, archaea type: SSO0955.
  Thiamin diphosphate <=> Thiamin monophosphate. Thiamin diphosphate + H2O <=> Thiamin monophosphate + Orthophosphate (R00615, EC 3.6.1.15). Catalysed by nucleoside-triphosphatase: SSO2171.
  Thiamin diphosphate <=> Thiamin triphosphate. Thiamin diphosphate + ADP <=> Thiamin triphosphate + AMP (R11319, EC 2.7.4.3). Catalysed by adenylate kinase: adkA.
  Inositol 1-phosphate <=> myo-Inositol. Inositol 1-phosphate + H2O <=> myo-Inositol + Orthophosphate (R01185, EC 3.1.3.25). Catalysed by myo-inositol-1(or 4)-monophosphatase: imp3.
  Links Menaquinol and Menaquinone. 2 Menaquinol + Oxygen + n H+ <=> 2 Menaquinone + 2 H2O + n H+ (R09492, EC 7.1.1.5). Catalysed by cytochrome aa3-600 menaquinol oxidase subunit II: soxH (SSO2969).
  Menaquinone <=> Menaquinol. Menaquinone + H+ + NADH <=> Menaquinol + NAD+ (R02964, EC 1.6.5.2). Catalysed by NAD(P)H dehydrogenase (quinone): wrbA (SSO3155).
  2-Polyprenyl-6-methoxy-1,4-benzoquinone <=> 2-Polyprenyl-3-methyl-6-methoxy-1,4-benzoquinone. 2-Polyprenyl-6-methoxy-1,4-benzoquinone + S-Adenosyl-L-methionine <=> 2-Polyprenyl-3-methyl-6-methoxy-1,4-benzoquinone + S-Adenosyl-L-homocysteine (R08774). Catalysed by demethylmenaquinone methyltransferase / 2-methoxy-6-polyprenyl-1,4-benzoquinol methylase: SSO1808.
  Sucrose <=> D-Glucose + D-Fructose. Sucrose + H2O <=> D-Fructose + D-Glucose (R00801, EC 3.2.1.20). Catalysed by alpha-glucosidase: malA (SSO3051).
  D-Glucose + ADP-glucose <=> alpha,alpha-Trehalose. ADP-glucose + D-Glucose <=> alpha,alpha-Trehalose + ADP (R08946, EC 2.4.1.245). Catalysed by trehalose synthase: SSO2609.
  alpha,alpha-Trehalose <=> D-Glucose. alpha,alpha-Trehalose + H2O <=> 2 D-Glucose (R00010, EC 3.2.1.28). Catalysed by alpha,alpha-trehalase: SSO2742, SSO2754.
  Cellobiose <=> D-Glucose. Cellobiose + H2O <=> 2 D-Glucose (R00306, EC 3.2.1.21). Catalysed by beta-glucosidase: SSO3032.
  Cellodextrin <=> Cellobiose. Cellodextrin + (n-2) H2O <=> (n-2) D-Glucose + Cellobiose (R02887, EC 3.2.1.21). Catalysed by beta-glucosidase: SSO3032.
  beta-D-Glucoside <=> D-Glucose. beta-D-Glucoside + H2O <=> D-Glucose + ROH (R03527, EC 3.2.1.21). Catalysed by beta-glucosidase: SSO3032.
  UDP-glucose <=> alpha,alpha-Trehalose. UDP-glucose + D-Glucose <=> alpha,alpha-Trehalose + UDP (R11306, EC 2.4.1.245). Catalysed by trehalose synthase: SSO2609.
  O-Succinyl-L-homoserine <=> 2-Oxobutanoate. O-Succinyl-L-homoserine + H2O <=> 2-Oxobutanoate + Succinate + Ammonia (R00999, EC 2.5.1.48). Catalysed by cystathionine gamma-synthase: metB.
  O-Succinyl-L-homoserine <=> L-Homocysteine. O-Succinyl-L-homoserine + Hydrogen sulfide <=> L-Homocysteine + Succinate (R01288, EC 2.5.1.48). Catalysed by cystathionine gamma-synthase: metB.
  Adenosyl cobyrinate hexaamide <=> Adenosyl cobinamide. Adenosyl cobyrinate hexaamide + (R)-1-Aminopropan-2-ol <=> Adenosyl cobinamide + H2O (R05226, EC 3.5.1.90). Catalysed by adenosylcobinamide hydrolase: SSO1594.
  (Indol-3-yl)acetamide <=> Indole-3-acetate. (Indol-3-yl)acetamide + H2O <=> Indole-3-acetate + Ammonia (R03096, EC 3.5.1.4). Catalysed by amidase: gatA-3.
  Phenylacetyl-CoA <=> Phenylacetic acid. Phenylacetyl-CoA + H2O <=> Phenylacetic acid + CoA (R09840, EC 3.1.2.-). Catalysed by acyl-CoA thioesterase: paaI (SSO2622).
  3-Oxoadipate <=> 2-Maleylacetate. 3-Oxoadipate + NAD+ <=> 2-Maleylacetate + NADH + H+ (R02988, EC 1.3.1.32). Catalysed by maleylacetate reductase: clcE.
  3-Oxoadipate <=> 2-Maleylacetate. 3-Oxoadipate + NADP+ <=> 2-Maleylacetate + NADPH + H+ (R02989, EC 1.3.1.32). Catalysed by maleylacetate reductase: clcE.
  Nicotinate D-ribonucleotide <=> Nicotinate. Nicotinate D-ribonucleotide + Diphosphate + ADP + Orthophosphate <=> Nicotinate + 5-Phospho-alpha-D-ribose 1-diphosphate + ATP + H2O + H+ (R01724, EC 6.3.4.21). Catalysed by nicotinate phosphoribosyltransferase: SSO0354.
  NAD+ <=> NADP+. ATP + NAD+ <=> ADP + NADP+ (R00104, EC 2.7.1.23). Catalysed by NAD+ kinase: SSO2219.
  NAD+ <=> Nicotinamide. NAD+ + Histone N6-acetyl-L-lysine + H2O <=> Nicotinamide + Histone-L-lysine + O-Acetyl-ADP-ribose + H+ (R10633, EC 2.3.1.286). Catalysed by NAD-dependent protein deacetylase/lipoamidase: SSO2478.
  NAD+ <=> Nicotinamide. NAD+ + Protein N6-acetyl-L-lysine + H2O <=> Nicotinamide + Protein lysine + O-Acetyl-ADP-ribose + H+ (R10634, EC 2.3.1.286). Catalysed by NAD-dependent protein deacetylase/lipoamidase: SSO2478.
  dGDP <=> dGTP. dGTP + Pyruvate <=> dGDP + Phosphoenolpyruvate (R01858, EC 2.7.1.40). Catalysed by pyruvate kinase: pyK.
  dCDP <=> dCMP. ATP + dCMP <=> ADP + dCDP (R01665, EC 2.7.4.25). Catalysed by CMP/dCMP kinase: cmK.
  4-Methyl-2-oxopentanoate <=> 3-Methylbutanoyl-CoA. 4-Methyl-2-oxopentanoate + CoA + 2 Oxidized ferredoxin <=> 3-Methylbutanoyl-CoA + CO2 + 2 Reduced ferredoxin + H+ (R08566, EC 1.2.7.7). Catalysed by 2-oxoisovalerate ferredoxin oxidoreductase alpha subunit: porA-1.
  Formate <=> CO2. Formate + NAD+ <=> H+ + CO2 + NADH (R00519, EC 1.17.1.9). Catalysed by formate dehydrogenase major subunit: fdhF-1 (SSO1029), fdhF-2 (SSO2824).
  L-Citrulline <=> L-Arginine. L-Arginine + H2O <=> L-Citrulline + Ammonia (R00552, EC 3.5.3.6). Catalysed by arginine deiminase: SSO1148.
  4-Guanidinobutanamide <=> 4-Guanidinobutanoate. 4-Guanidinobutanamide + H2O <=> 4-Guanidinobutanoate + Ammonia (R03180, EC 3.5.1.4). Catalysed by amidase: gatA-3.
  Indole <=> L-Tryptophan. L-Serine + Indole <=> L-Tryptophan + H2O (R00674, EC 4.2.1.20). Catalysed by tryptophan synthase alpha chain: trpA; tryptophan synthase beta chain: trpB, trpB-like.
  D-Glucono-1,5-lactone <=> D-Glucose. D-Glucose + NADP+ <=> D-Glucono-1,5-lactone + NADPH + H+ (R07147, EC 1.1.1.359). Catalysed by aldose 1-dehydrogenase [NAD(P)+]: dhg-1 (SSO3003), dhg-2 (SSO3042), dhg-3 (SSO3204).
  Thiamine <=> 5-(2-Hydroxyethyl)-4-methylthiazole + 4-Amino-5-hydroxymethyl-2-methylpyrimidine. Thiamine + H2O <=> 4-Amino-5-hydroxymethyl-2-methylpyrimidine + 5-(2-Hydroxyethyl)-4-methylthiazole + H+ (R02133, EC 3.5.99.2). Catalysed by thiaminase (transcriptional activator TenA): tenA-1 (SSO2206), tenA-2 (SSO2598).
  4-Amino-5-aminomethyl-2-methylpyrimidine <=> 4-Amino-5-hydroxymethyl-2-methylpyrimidine. 4-Amino-5-aminomethyl-2-methylpyrimidine + H2O <=> 4-Amino-5-hydroxymethyl-2-methylpyrimidine + Ammonia (R09993, EC 3.5.99.2). Catalysed by thiaminase (transcriptional activator TenA): tenA-1, tenA-2.
  Toluene <=> 4-Cresol. Toluene + NADH + H+ + Oxygen <=> 4-Cresol + NAD+ + H2O (R05666, EC 1.14.13.236). Catalysed by toluene monooxygenase system protein A: tmoA; toluene monooxygenase system ferredoxin subunit: tmoC; toluene monooxygenase system protein D: tmoD; toluene monooxygenase system protein E: tmoE.
  3-Oxopimeloyl-CoA <=> Glutaryl-CoA. 3-Oxopimeloyl-CoA + CoA <=> Glutaryl-CoA + Acetyl-CoA (R05586, EC 2.3.1.16). Catalysed by acetyl-CoA acyltransferase: acaB-1, acaB-8, acaB-5.
  Biotin <=> Biotinyl-5'-AMP. ATP + Biotin <=> Diphosphate + Biotinyl-5'-AMP (R01074, EC 6.3.4.15). Catalysed by BirA family transcriptional regulator, biotin operon repressor / biotin---[acetyl-CoA-carboxylase] ligase: bioR (SSO0662).
  Biotinyl-5'-AMP <=> Holo-[carboxylase]. Biotinyl-5'-AMP + Apo-[carboxylase] <=> AMP + Holo-[carboxylase] (R05145, EC 6.3.4.15). Catalysed by BirA family transcriptional regulator, biotin operon repressor / biotin---[acetyl-CoA-carboxylase] ligase: bioR.
  Starch <=> alpha-D-Glucose. Starch + H2O <=> D-Glucose + Starch (R01790, EC 3.2.1.3). Catalysed by glucoamylase: SSO2473.
  Starch <=> Dextrin. Starch <=> Dextrin + Maltose (R02112, EC 3.2.1.1). Catalysed by alpha-amylase: SSO0988.
  Maltodextrin <=> Maltose. Maltodextrin + H2O <=> Maltose (R11262, EC 3.2.1.1). Catalysed by alpha-amylase: SSO0988.
  Maltose <=> D-Glucose. Maltose + H2O <=> 2 D-Glucose (R00028, EC 3.2.1.20). Catalysed by alpha-glucosidase: malA.
  S-Adenosyl-L-homocysteine <=> S-Inosyl-L-homocysteine. S-Adenosyl-L-homocysteine + H2O <=> S-Inosyl-L-homocysteine + Ammonia (R00193, EC 3.5.4.28). Catalysed by 5-methylthioadenosine/S-adenosylhomocysteine deaminase: trzA.
  4a-Hydroxytetrahydrobiopterin <=> Dihydrobiopterin. 4a-Hydroxytetrahydrobiopterin <=> Dihydrobiopterin + H2O (R04734, EC 4.2.1.96). Catalysed by 4a-hydroxytetrahydrobiopterin dehydratase: SSO2187.
  Naringenin <=> Naringenin 7-O-beta-D-glucoside. Naringenin 7-O-beta-D-glucoside + H2O <=> Naringenin + beta-D-Glucose (R13081, EC 3.2.1.21). Catalysed by beta-glucosidase: SSO3032.
  Tyramine <=> 4-Hydroxyphenylacetaldehyde. Tyramine + H2O + Oxygen <=> 4-Hydroxyphenylacetaldehyde + Ammonia + Hydrogen peroxide (R02382, EC 1.4.3.21). Catalysed by primary-amine oxidase: tynA.
  (2R)-3-Sulfolactate <=> Pyruvate. (2R)-3-Sulfolactate <=> Pyruvate + HSO3- (R07633, EC 4.4.1.24). Catalysed by (2R)-sulfolactate sulfo-lyase subunit alpha: SSO1260; (2R)-sulfolactate sulfo-lyase subunit beta: garD (SSO1259).
  1,3-Diaminopropane <=> 3-Aminopropanal. 1,3-Diaminopropane + Oxygen + H2O <=> 3-Aminopropanal + Ammonia + Hydrogen peroxide (R03139, EC 1.4.3.21). Catalysed by primary-amine oxidase: tynA.
  (S)-4-Hydroxymandelonitrile <=> Dhurrin. Dhurrin + H2O <=> (S)-4-Hydroxymandelonitrile + beta-D-Glucose (R10035, EC 3.2.1.21). Catalysed by beta-glucosidase: SSO3032.
  Reduced FMN <=> Dimethylbenzimidazole. Reduced FMN + Oxygen <=> Dimethylbenzimidazole + D-Erythrose 4-phosphate + H2O (R09083, EC 1.13.11.79). Catalysed by 5,6-dimethylbenzimidazole synthase: SSO2560.
  Reduced FMN <=> Prenylated FMNH2. Dimethylallyl phosphate + Reduced FMN <=> Prenylated FMNH2 + Orthophosphate (R11225, EC 2.5.1.129). Catalysed by flavin prenyltransferase: SSO0437.
  Molybdoenzyme molybdenum cofactor <=> Guanylyl molybdenum cofactor. Molybdoenzyme molybdenum cofactor + GTP <=> Guanylyl molybdenum cofactor + Diphosphate (R11581, EC 2.7.7.77). Catalysed by molybdenum cofactor guanylyltransferase: mobA (SSO0677).
  Molybdoenzyme molybdenum cofactor <=> Cytidylyl molybdenum cofactor. Molybdoenzyme molybdenum cofactor + CTP <=> Cytidylyl molybdenum cofactor + Diphosphate (R11582, EC 2.7.7.76). Catalysed by molybdenum cofactor cytidylyltransferase: SSO2432.
  Dopamine <=> 3,4-Dihydroxyphenylacetaldehyde. Dopamine + H2O + Oxygen <=> 3,4-Dihydroxyphenylacetaldehyde + Ammonia + Hydrogen peroxide (R04300, EC 1.4.3.21). Catalysed by primary-amine oxidase: tynA.
  Propanoate <=> Propanoyl-CoA. ATP + Propanoate + CoA <=> ADP + Orthophosphate + Propanoyl-CoA (R00920, EC 6.2.1.13). Catalysed by acetate---CoA ligase (ADP-forming): SSO1806.
  Propanoate <=> Propanoyl-CoA. ATP + Propanoate + CoA <=> AMP + Diphosphate + Propanoyl-CoA (R00925, EC 6.2.1.1). Catalysed by acetyl-CoA synthetase: acsA-2, acsA-3, acsA-5, acsA-6, acsA-7, acsA-8, acsA-9.
  myo-Inositol 4-phosphate <=> myo-Inositol. myo-Inositol 4-phosphate + H2O <=> myo-Inositol + Orthophosphate (R01186, EC 3.1.3.25). Catalysed by myo-inositol-1(or 4)-monophosphatase: imp3.
  N-Methylputrescine <=> 1-Methylpyrrolinium. N-Methylputrescine + Oxygen + H+ <=> 1-Methylpyrrolinium + Hydrogen peroxide + Ammonia (R04027, EC 1.4.3.21). Catalysed by primary-amine oxidase: tynA.
  3,4-Dihydroxymandelaldehyde <=> 3,4-Dihydroxyphenylethyleneglycol. 3,4-Dihydroxyphenylethyleneglycol + NAD+ <=> 3,4-Dihydroxymandelaldehyde + NADH + H+ (R04880, EC 1.1.1.1). Catalysed by alcohol dehydrogenase: adh-3; alcohol dehydrogenase, propanol-preferring: adh-3, adh-5, adh-9, adh-10.
  Creatinine <=> Creatine. Creatinine + H2O <=> Creatine (R01884, EC 3.5.2.10). Catalysed by creatinine amidohydrolase: SSO2832.
  Creatinine <=> N-Methylhydantoin. Creatinine + H2O <=> N-Methylhydantoin + Ammonia (R02922, EC 3.5.4.21). Catalysed by cytosine/creatinine deaminase: codA.
  N-Methylhydantoin <=> N-Carbamoylsarcosine. ATP + N-Methylhydantoin + 2 H2O <=> ADP + Orthophosphate + N-Carbamoylsarcosine (R03187, EC 3.5.2.14). Catalysed by N-methylhydantoinase A: huyA-1 (SSO1663), huyA-2 (SSO2008), hyuA-3 (SSO2936); N-methylhydantoinase B: huyB-1 (SSO1662), hyuB-2 (SSO2010), hyuB-3 (SSO2934).
  Lactose <=> alpha-D-Glucose + D-Galactose. Lactose + H2O <=> alpha-D-Glucose + D-Galactose (R01678, EC 3.2.1.23). Catalysed by beta-galactosidase: lacS (SSO3019).
  sn-Glycerol 3-phosphate <=> Glycerol. ATP + Glycerol <=> ADP + sn-Glycerol 3-phosphate (R00847, EC 2.7.1.30). Catalysed by glycerol kinase: SSO1600, glpK-2 (SSO2133).
  sn-Glycerol 3-phosphate <=> Glycerone phosphate. sn-Glycerol 3-phosphate + FAD <=> Glycerone phosphate + FADH2 (R00848, EC 1.1.5.3). Catalysed by glycerol-3-phosphate dehydrogenase: glpA (SSO2526); glycerol-3-phosphate dehydrogenase subunit C: glpC (SSO2643).
  Acylglycerone phosphate <=> O-Alkylglycerone phosphate. Acylglycerone phosphate + Long-chain alcohol <=> O-Alkylglycerone phosphate + Long-chain acid anion (R04311, EC 2.5.1.26). Catalysed by alkyldihydroxyacetonephosphate synthase: SSO1531.
  [Glycine cleavage system H]-N6-octanoyl-L-lysine <=> Dihydrolipoylprotein (R12691). Catalysed by lipoyl synthase: SSO1114; lipoyl synthase: bioB (SSO1115).
  N-Acetyl-D-glucosamine 6-phosphate <=> D-Glucosamine 6-phosphate. N-Acetyl-D-glucosamine 6-phosphate + H2O <=> D-Glucosamine 6-phosphate + Acetate (R02059, EC 3.5.1.25). Catalysed by N-acetylglucosamine-6-phosphate deacetylase: nagA (SSO2673).
  D-Glucose 6-phosphate <=> D-Fructose 6-phosphate (R00771, EC 5.3.1.9). Catalysed by glucose/mannose-6-phosphate isomerase: SSO2281.
  D-Glucose 6-phosphate <=> 1D-myo-Inositol 3-phosphate (R07324, EC 5.5.1.4). Catalysed by myo-inositol-1-phosphate synthase: SSO0330, SSO0886.
  Lactosylceramide <=> Glucosylceramide. Lactosylceramide + H2O <=> Glucosylceramide + D-Galactose (R03355, EC 3.2.1.23). Catalysed by beta-galactosidase: lacS.
  Glutathione <=> Cys-Gly. Glutathione + H2O <=> Cys-Gly + L-Glutamate (R00494, EC 3.4.19.13). Catalysed by gamma-glutamyltranspeptidase / glutathione hydrolase: SSO3216.
  Glutathione <=> (5-L-Glutamyl)-L-amino acid. Glutathione + L-Amino acid <=> Cys-Gly + (5-L-Glutamyl)-L-amino acid (R01262, EC 2.3.2.2). Catalysed by gamma-glutamyltranspeptidase / glutathione hydrolase: SSO3216.
  R-S-Glutathione <=> R-S-Cysteinylglycine. R-S-Glutathione + H2O <=> R-S-Cysteinylglycine + L-Glutamate (R03916, EC 2.3.2.2). Catalysed by gamma-glutamyltranspeptidase / glutathione hydrolase: SSO3216.
  Peptide <=> L-Proline. Peptide + H2O <=> L-Proline + Peptide (R00135, EC 3.4.11.5). Catalysed by proline iminopeptidase: SSO3115.
  L-Asparagine <=> L-Aspartate. L-Asparagine + H2O <=> L-Aspartate + Ammonia (R00485, EC 3.5.1.1). Catalysed by L-asparaginase / beta-aspartyl-peptidase: ansA-like (SSO2350).
  ITP <=> IDP. ITP + H2O <=> IDP + Orthophosphate (R00719, EC 3.6.1.73). Catalysed by inosine/xanthosine triphosphatase: SSO2230.
  ITP <=> IMP. ITP + H2O <=> IMP + Diphosphate (R00720, EC 3.6.1.66). Catalysed by XTP/dITP diphosphohydrolase: SSO0432.
  ITP <=> IDP. ATP + IDP <=> ADP + ITP (R00722, EC 2.7.4.6). Catalysed by nucleoside-diphosphate kinase: ndk.
  Ethanol <=> Acetaldehyde. Ethanol + NAD+ <=> Acetaldehyde + NADH + H+ (R00754, EC 1.1.1.1). Catalysed by alcohol dehydrogenase: adh-3; alcohol dehydrogenase, propanol-preferring: adh-3, adh-5, adh-9, adh-10.
  D-Sorbitol <=> D-Fructose. D-Sorbitol + NAD+ <=> D-Fructose + NADH + H+ (R00875, EC 1.1.1.14). Catalysed by L-iditol 2-dehydrogenase: SSO3237.
  Dolichyl phosphate D-mannose <=> GDP-mannose + Dolichyl phosphate. GDP-mannose + Dolichyl phosphate <=> GDP + Dolichyl phosphate D-mannose (R01009, EC 2.4.1.83). Catalysed by dolichol-phosphate mannosyltransferase: SSO3241.
  D-Ribose <=> D-Ribose 5-phosphate. ATP + D-Ribose <=> ADP + D-Ribose 5-phosphate (R01051, EC 2.7.1.15). Catalysed by ribokinase: rbsK-1 (SSO0004), rbsK-2 (SSO2449).
  ADP-ribose <=> D-Ribose 5-phosphate. ADP-ribose + H2O <=> AMP + D-Ribose 5-phosphate (R01054, EC 3.6.1.13, 3.6.1.-). Catalysed by ADP-ribose diphosphatase: SSO2167.
  2-Oxosuccinamate <=> Oxaloacetate. 2-Oxosuccinamate + H2O <=> Oxaloacetate + Ammonia (R00348, EC 3.5.1.3). Catalysed by omega-amidase: SSO0031.
  5-Methylcytosine <=> Thymine. 5-Methylcytosine + H2O <=> Thymine + Ammonia (R01411, EC 3.5.4.1). Catalysed by cytosine/creatinine deaminase: codA.
  2-Dehydro-3-deoxy-D-xylonate <=> D-Arabinonate. D-Arabinonate <=> 2-Dehydro-3-deoxy-D-xylonate + H2O (R03032, EC 4.2.1.5). Catalysed by D-arabinonate dehydratase: SSO3124.
  D-Arabinono-1,4-lactone <=> D-Arabinose. D-Arabinose + NADP+ <=> D-Arabinono-1,4-lactone + NADPH + H+ (R01575, EC 1.1.1.427). Catalysed by D-arabinose 1-dehydrogenase (NADP+): adh-4 (SSO1300).
  2-Dehydro-3-deoxy-D-xylonate <=> 2,5-Dioxopentanoate. 2-Dehydro-3-deoxy-D-xylonate <=> 2,5-Dioxopentanoate + H2O (R09186, EC 4.2.1.141). Catalysed by 2-dehydro-3-deoxy-D-arabinonate dehydratase: SSO3118.
  Cob(I)alamin <=> Cobamide coenzyme. ATP + Cob(I)alamin <=> Triphosphate + Cobamide coenzyme (R01492, EC 2.5.1.17). Catalysed by cob(I)alamin adenosyltransferase: SSO0377, SSO0588.
  O-Acetyl-L-homoserine <=> L-Homocysteine. O-Acetyl-L-homoserine + Thiosulfate + Thioredoxin + H+ <=> L-Homocysteine + Sulfite + Thioredoxin disulfide + Acetate (R02026). Catalysed by cystathionine gamma-synthase: metB.
  Nicotinamide D-ribonucleotide <=> NAD+. ATP + Nicotinamide D-ribonucleotide <=> Diphosphate + NAD+ (R00137, EC 2.7.7.1). Catalysed by nicotinamide-nucleotide adenylyltransferase: SSO0255.
  L-Rhamnonate <=> 2-Dehydro-3-deoxy-L-rhamnonate. L-Rhamnonate <=> 2-Dehydro-3-deoxy-L-rhamnonate + H2O (R03774, EC 4.2.1.90). Catalysed by L-rhamnonate dehydratase: SSO1303.
  beta-D-Fructose 6-phosphate <=> alpha-D-Glucose 6-phosphate. alpha-D-Glucose 6-phosphate <=> beta-D-Fructose 6-phosphate (R02740, EC 5.3.1.9). Catalysed by glucose/mannose-6-phosphate isomerase: SSO2281.
  2-Deoxy-D-ribose 5-phosphate <=> Deoxyribose. 2-Deoxy-D-ribose 5-phosphate + ADP <=> Deoxyribose + ATP (R02750, EC 2.7.1.15). Catalysed by ribokinase: rbsK-1, rbsK-2.
  3-Oxoacyl-[acyl-carrier protein] <=> (3R)-3-Hydroxyacyl-[acyl-carrier protein]. (3R)-3-Hydroxyacyl-[acyl-carrier protein] + NADP+ <=> 3-Oxoacyl-[acyl-carrier protein] + NADPH + H+ (R02767, EC 1.1.1.100). Catalysed by 3-oxoacyl-[acyl-carrier protein] reductase: fabG-1, fabG-5, fabG-6, fabG-7, fabG-10.
  XTP <=> Xanthosine 5'-phosphate. XTP + H2O <=> Xanthosine 5'-phosphate + Diphosphate (R02720, EC 3.6.1.66). Catalysed by XTP/dITP diphosphohydrolase: SSO0432.
  Vinylacetyl-CoA <=> Crotonoyl-CoA (R03031, EC 5.3.3.3). Catalysed by 4-hydroxybutyryl-CoA dehydratase / vinylacetyl-CoA-Delta-isomerase: abfD-1, abfD-2.
  O-Acetyl-L-homoserine <=> L-Cystathionine. O-Acetyl-L-homoserine + L-Cysteine <=> L-Cystathionine + Acetate (R03217, EC 2.5.1.48). Catalysed by cystathionine gamma-synthase: metB.
  3-Hydroxyphenylacetate <=> 3,4-Dihydroxyphenylacetate. 3-Hydroxyphenylacetate + Oxygen + NADH + H+ <=> 3,4-Dihydroxyphenylacetate + NAD+ + H2O (R03299, EC 1.14.14.9). Catalysed by 4-hydroxyphenylacetate 3-monooxygenase: hpaA.
  2-Carboxy-2,5-dihydro-5-oxofuran-2-acetate <=> 2-Oxo-2,3-dihydrofuran-5-acetate. 2-Carboxy-2,5-dihydro-5-oxofuran-2-acetate <=> 2-Oxo-2,3-dihydrofuran-5-acetate + CO2 (R03470, EC 4.1.1.44). Catalysed by 4-carboxymuconolactone decarboxylase: pcaC (SSO2884).
  Carbamate <=> Carbamoyl phosphate. ATP + Carbamate <=> ADP + Carbamoyl phosphate (R01395, EC 6.3.5.5). Catalysed by carbamoyl-phosphate synthase large subunit: carB; carbamoyl-phosphate synthase small subunit: carA.
  L-Selenocysteine <=> L-Alanine + Hydrogen selenide. L-Selenocysteine + Reduced acceptor <=> Hydrogen selenide + L-Alanine + Acceptor (R03599, EC 4.4.1.16). Catalysed by cysteine desulfurase / selenocysteine lyase: nifS (SSO2215).
  Aminoacetone <=> Methylglyoxal. Aminoacetone + H2O + Oxygen <=> Methylglyoxal + Ammonia + Hydrogen peroxide (R02529, EC 1.4.3.21). Catalysed by primary-amine oxidase: tynA.
  Phylloquinone <=> Phylloquinol. Phylloquinone + NADH + H+ <=> Phylloquinol + NAD+ (R03816, EC 1.6.5.2). Catalysed by NAD(P)H dehydrogenase (quinone): wrbA.
  Glutaminyl-tRNA <=> L-Glutamyl-tRNA(Gln). Glutaminyl-tRNA + L-Glutamate + Orthophosphate + ADP <=> L-Glutamyl-tRNA(Gln) + L-Glutamine + ATP + H2O (R03905, EC 6.3.5.7). Catalysed by aspartyl-tRNA(Asn)/glutamyl-tRNA(Gln) amidotransferase subunit A: gatA-1 (SSO0765), gatA-2 (SSO0957); aspartyl-tRNA(Asn)/glutamyl-tRNA(Gln) amidotransferase subunit B: gatB-1 (SSO0232); aspartyl-tRNA(Asn)/glutamyl-tRNA(Gln) amidotransferase subunit C: gatC (SSO6855); glutamyl-tRNA(Gln) amidotransferase subunit E: gatB-2 (SSO0936); glutamyl-tRNA(Gln) amidotransferase subunit D: ansA (SSO0938).
  2-Hydroxyglutarate <=> 2-Hydroxyglutaryl-CoA. Acetyl-CoA + 2-Hydroxyglutarate <=> Acetate + 2-Hydroxyglutaryl-CoA (R04000, EC 2.8.3.12). Catalysed by glutaconate CoA-transferase, subunit A: gctA (SSO1083); glutaconate CoA-transferase, subunit B: gctB (SSO1085).
  3-Hydroxyisovaleryl-CoA <=> 3-Methylcrotonyl-CoA. 3-Hydroxyisovaleryl-CoA <=> 3-Methylcrotonyl-CoA + H2O (R04137, EC 4.2.1.17). Catalysed by enoyl-CoA hydratase: paaF-7.
  (2S,3S)-3-Hydroxy-2-methylbutanoyl-CoA <=> 2-Methylbut-2-enoyl-CoA. (2S,3S)-3-Hydroxy-2-methylbutanoyl-CoA <=> 2-Methylbut-2-enoyl-CoA + H2O (R04204, EC 4.2.1.17). Catalysed by enoyl-CoA hydratase: paaF-7.
  2-Methylbut-2-enoyl-CoA <=> (S)-2-Methylbutanoyl-CoA. (S)-2-Methylbutanoyl-CoA + Acceptor <=> 2-Methylbut-2-enoyl-CoA + Reduced acceptor (R03172, EC 1.3.8.7). Catalysed by acyl-CoA dehydrogenase: acd-7.
  Phenylpropanoate <=> cis-3-(Carboxy-ethyl)-3,5-cyclo-hexadiene-1,2-diol. Phenylpropanoate + Oxygen + NADH + H+ <=> cis-3-(Carboxy-ethyl)-3,5-cyclo-hexadiene-1,2-diol + NAD+ (R06782, EC 1.14.12.19). Catalysed by 3-phenylpropionate/trans-cinnamate dioxygenase ferredoxin reductase component: todA.
  L-Selenocysteine <=> L-Selenocystathionine. O-Phosphorylhomoserine + L-Selenocysteine <=> L-Selenocystathionine + Orthophosphate (R04944, EC 2.5.1.48). Catalysed by cystathionine gamma-synthase: metB.
  Selenohomocysteine <=> L-Selenomethionine. Selenohomocysteine + 5-Methyltetrahydropteroyltri-L-glutamate <=> L-Selenomethionine + Tetrahydropteroyltri-L-glutamate (R09365, EC 2.1.1.14). Catalysed by 5-methyltetrahydropteroyltriglutamate--homocysteine methyltransferase: metE-1, metE-2.
  L-Selenomethionine <=> Selenomethionyl-tRNA(Met). ATP + L-Selenomethionine + tRNA(Met) <=> AMP + Diphosphate + Selenomethionyl-tRNA(Met) (R04773, EC 6.1.1.10). Catalysed by methionyl-tRNA synthetase: metS (SSO0558).
  L-Selenocysteine <=> L-Selenocystathionine. O-Succinyl-L-homoserine + L-Selenocysteine <=> L-Selenocystathionine + Succinate (R04946, EC 2.5.1.48). Catalysed by cystathionine gamma-synthase: metB.
  D-Urobilinogen <=> Bilirubin beta-diglucuronide. Bilirubin beta-diglucuronide + 2 H2O + 3 Reduced acceptor <=> D-Urobilinogen + 2 D-Glucuronate + 3 Acceptor (R04979, EC 3.2.1.31). Catalysed by beta-glucuronidase: gusB.
  trans-3-Chloroallyl aldehyde <=> trans-3-Chloro-2-propene-1-ol. trans-3-Chloro-2-propene-1-ol + NAD+ <=> trans-3-Chloroallyl aldehyde + NADH + H+ (R05233, EC 1.1.1.1). Catalysed by alcohol dehydrogenase: adh-3; alcohol dehydrogenase, propanol-preferring: adh-3, adh-5, adh-9, adh-10.
  cis-3-Chloroallyl aldehyde <=> cis-3-Chloro-2-propene-1-ol. cis-3-Chloro-2-propene-1-ol + NAD+ <=> cis-3-Chloroallyl aldehyde + NADH + H+ (R05234, EC 1.1.1.1). Catalysed by alcohol dehydrogenase: adh-3; alcohol dehydrogenase, propanol-preferring: adh-3, adh-5, adh-9, adh-10.
  Chloroacetic acid <=> Glycolate. Chloroacetic acid + H2O <=> Glycolate + Hydrochloric acid (R05287, EC 3.8.1.2, 3.8.1.3). Catalysed by 2-haloacid dehalogenase: SSO1159, SSO2159.
  2-Chloromaleylacetate <=> 2-Maleylacetate. 2-Chloromaleylacetate + NADH <=> 2-Maleylacetate + NAD+ + Cl- (R05355, EC 1.3.1.32). Catalysed by maleylacetate reductase: clcE.
  cis-2-Chloro-4-carboxymethylenebut-2-en-1,4-olide <=> 2-Chloromaleylacetate. cis-2-Chloro-4-carboxymethylenebut-2-en-1,4-olide + H2O <=> 2-Chloromaleylacetate (R05511, EC 3.1.1.45). Catalysed by carboxymethylenebutenolidase: clcD.
  Cobalt-precorrin 3 <=> Cobalt-precorrin 4. Cobalt-precorrin 3 + S-Adenosyl-L-methionine <=> Cobalt-precorrin 4 + S-Adenosyl-L-homocysteine (R05809, EC 2.1.1.131). Catalysed by precorrin-3B C17-methyltransferase / cobalt-factor III methyltransferase: cbiH.
  (R)-Lipoate <=> Lipoyl-AMP. ATP + (R)-Lipoate <=> Diphosphate + Lipoyl-AMP (R07770, EC 6.3.1.20). Catalysed by lipoate---protein ligase: lplA-like1, lplA-like2, lplA-1, lplA-2.
  4-Fluoromuconolactone <=> 2-Maleylacetate. 4-Fluoromuconolactone + H2O <=> 2-Maleylacetate + Hydrofluoric acid (R08121, EC 3.1.1.45). Catalysed by carboxymethylenebutenolidase: clcD.
  Linamarin <=> Acetone cyanohydrin. Linamarin + H2O <=> Acetone cyanohydrin + beta-D-Glucose (R10040, EC 3.2.1.21). Catalysed by beta-glucosidase: SSO3032.
  Propan-2-ol <=> Acetone. Propan-2-ol + NAD+ <=> Acetone + NADH + H+ (R10703, EC 1.1.1.-). Catalysed by NAD+-dependent secondary alcohol dehydrogenase Adh1: adh-5.
  (R)-Lipoate <=> Enzyme N6-(lipoyl)lysine. ATP + (R)-Lipoate + [Lipoyl-carrier protein]-L-lysine <=> Protein N6-(lipoyl)lysine + AMP + Diphosphate (R11143, EC 6.3.1.20). Catalysed by lipoate---protein ligase: lplA-like1, lplA-like2, lplA-1, lplA-2.
  (R)-Lipoate <=> Lipoylprotein. ATP + (R)-Lipoate + Glycine cleavage system H <=> Lipoylprotein + AMP + Diphosphate (R12433, EC 6.3.1.20). Catalysed by lipoate---protein ligase: lplA-like1, lplA-like2, lplA-1, lplA-2.
  Dihydrolipoate <=> Dihydrolipoyl-AMP. ATP + Dihydrolipoate <=> Dihydrolipoyl-AMP + Diphosphate (R12434). Catalysed by lipoate---protein ligase: lplA-like1, lplA-like2, lplA-1, lplA-2.
  Daidzin <=> Daidzein. Daidzin + H2O <=> Daidzein + beta-D-Glucose (R13051, EC 3.2.1.21). Catalysed by beta-glucosidase: SSO3032.

Other genes on the map:
  atpA (SSO0563): ATP synthase subunit A (atpA) [K02117; EC 7.1.2.2, 7.2.2.1]
  atpB (SSO0564): ATP synthase subunit B (atpB) [K02118]
  atpD (SSO0566): ATP synthase subunit D (atpD) [K02120]
  atpE (SSO0561): ATP synthase subunit E (atpE) [K02121]
  atpF (SSO0560): ATP synthase subunit F (atpF) [K02122]
  atpI (SSO0559): ATP synthase subunit 1 (atpI) [K02123]
  atpK (SSO0567): ATP synthase subunit K (atpK) [K02124]
  SSO1010: NADH:quinone reductase (non-electrogenic) [K03885; EC 1.6.5.9]
  SSO2960: NADH:quinone reductase (non-electrogenic) [K03885; EC 1.6.5.9]
  SSO3148: NADH:quinone reductase (non-electrogenic) [K03885; EC 1.6.5.9]
  doxA (SSO1741): Terminal quinol oxidase, subunit II (doxA) [K16936; EC 1.8.5.2]
  doxA-like (SSO1882): Terminal quinol oxidase, subunit II, putative (doxA-like) [K16936; EC 1.8.5.2]
  doxD (SSO1742): Terminal quinol oxidase, subunit (doxD) [K16937; EC 1.8.5.2]
  doxD-like (SSO1881): Terminal quinol oxidase, subunit, putative (doxD-like) [K16937; EC 1.8.5.2]
  SSO3091: thiosulfate dehydrogenase (quinone) large subunit [K16937; EC 1.8.5.2]
  soxC (SSO10828): Quinol oxidase (SoxABC), cytochrome B subunit, C-terminal part (soxC) [K24007]
  soxC (SSO2656): Quinol oxidase (SoxABC), cytochrome B subunit (soxC) [K24008]
  soxB (SSO2657): Quinol oxidase (SoxABC), cytochrome aa3 subunit (soxB) [K24009; EC 7.1.1.4]
  soxA (SSO2658): Quinol oxidase (SoxABC), subunit II (soxA) [K24010; EC 7.1.1.4]
  soxM (SSO2973): Quinol oxidase-2, subunit I/III, cytochrome aa3 (soxM) [K24011; EC 7.1.1.4]

Modules complete in this genome:
  Shikimate pathway, phosphoenolpyruvate + erythrose-4P => chorismate (M00022)
  Tryptophan biosynthesis, chorismate => tryptophan (M00023)
  C10-C20 isoprenoid biosynthesis, bacteria (M00364)
  C10-C20 isoprenoid biosynthesis, archaea (M00365)
  Lysine biosynthesis, mediated by LysW, 2-aminoadipate => lysine (M00031)
  Adenine ribonucleotide biosynthesis, IMP => ADP,ATP (M00049)
  De novo pyrimidine biosynthesis, glutamine (+ PRPP) => UMP (M00051)
  Pyrimidine ribonucleotide biosynthesis, UMP => UDP/UTP,CDP/CTP (M00052)
  Non-phosphorylative Entner-Doudoroff pathway, gluconate/galactonate => glycerate (M00309)
  Deoxyribonucleotide biosynthesis, ADP/GDP/CDP/UDP => dATP/dGTP/dCTP/dUTP (M00053)
  beta-Oxidation, acyl-CoA synthesis (M00086)
  Succinate dehydrogenase, prokaryotes (M00149)
  Citrate cycle, first carbon oxidation, oxaloacetate => 2-oxoglutarate (M00010)
  Citrate cycle, second carbon oxidation, 2-oxoglutarate => oxaloacetate (M00011)
  Glyoxylate cycle (M00012)
  Glycolysis, core module involving three-carbon compounds (M00002)
  Gluconeogenesis, oxaloacetate => fructose-6P (M00003)
  PRPP biosynthesis, ribose-5P => PRPP (M00005)
  Hydroxypropionate-hydroxybutylate cycle (M00375)
  Citrate cycle (TCA cycle, Krebs cycle) (M00009)
  Threonine biosynthesis, aspartate => homoserine => threonine (M00018)
  C5 isoprenoid biosynthesis, mevalonate pathway (M00095)
  Lycopene biosynthesis, geranylgeranyl-PP => lycopene (M00097)
  Propanoyl-CoA metabolism, propanoyl-CoA => succinyl-CoA (M00741)
  Ornithine biosynthesis, mediated by LysW, glutamate => ornithine (M00763)
  Glycine cleavage system (M00621)
  Semi-phosphorylative Entner-Doudoroff pathway, gluconate/galactonate => glycerate-3P (M00633)
  Pentose phosphate pathway, archaea, fructose-6P => ribose-5P (M00580)
  Leucine biosynthesis, 2-oxoisovalerate => 2-oxoisocaproate (M00432)
  CAM (Crassulacean acid metabolism), dark (M00168)
  Pyruvate oxidation, pyruvate => acetyl-CoA (M00307)
  Arginine biosynthesis, ornithine => arginine (M00844)
  dTDP-L-Rha biosynthesis, Glc-1P => dTDP-L-Rha (M00793)
  Molybdenum cofactor biosynthesis, GTP => molybdenum cofactor (M00880)
  UDP-GlcNAc biosynthesis, prokaryotes, Fru-6P => UDP-GlcNAc (M00909)
  Pyridoxal phosphate biosynthesis, R5P + glyceraldehyde-3P + glutamine => pyridoxal-P (M00916)
  Thiamine biosynthesis, archaea, AIR (+ NAD+) => TMP/TPP (M00896)
  UDP-GalNAc biosynthesis, Fru-6P => UDP-GalNAc (M01002)
  GDP-Man biosynthesis, Fru-6P => GDP-Man (M01000)
  Sulfur reduction, sulfur => sulfide (M00986)

Related pathways:
  Glycolysis / Gluconeogenesis; Citrate cycle (TCA cycle); Pentose phosphate pathway; Pentose and glucuronate interconversions; Fructose and mannose metabolism; Galactose metabolism; Ascorbate and aldarate metabolism; Fatty acid biosynthesis; Fatty acid degradation; Ubiquinone and other terpenoid-quinone biosynthesis; Oxidative phosphorylation; Arginine biosynthesis; Purine metabolism; Pyrimidine metabolism; Alanine, aspartate and glutamate metabolism; Glycine, serine and threonine metabolism; Monobactam biosynthesis; Cysteine and methionine metabolism; Valine, leucine and isoleucine degradation; Valine, leucine and isoleucine biosynthesis; Lysine biosynthesis; Lysine degradation; Arginine and proline metabolism; Histidine metabolism; Tyrosine metabolism; Phenylalanine metabolism; Chlorocyclohexane and chlorobenzene degradation; Benzoate degradation; Fluorobenzoate degradation; Tryptophan metabolism; Phenylalanine, tyrosine and tryptophan biosynthesis; Novobiocin biosynthesis; beta-Alanine metabolism; Taurine and hypotaurine metabolism; Selenocompound metabolism; Cyanoamino acid metabolism; D-Amino acid metabolism; Glutathione metabolism; Starch and sucrose metabolism; Other glycan degradation; Amino sugar and nucleotide sugar metabolism; Streptomycin biosynthesis; Polyketide sugar unit biosynthesis; Acarbose and validamycin biosynthesis; Teichoic acid biosynthesis; Glycerolipid metabolism; Inositol phosphate metabolism; Glycerophospholipid metabolism; alpha-Linolenic acid metabolism; Pyruvate metabolism; Toluene degradation; Chloroalkane and chloroalkene degradation; Naphthalene degradation; Aminobenzoate degradation; Glyoxylate and dicarboxylate metabolism; Propanoate metabolism; Styrene degradation; Butanoate metabolism; C5-Branched dibasic acid metabolism; One carbon pool by folate; Methane metabolism; Carbon fixation pathways in prokaryotes; Thiamine metabolism; Riboflavin metabolism; Vitamin B6 metabolism; Nicotinate and nicotinamide metabolism; Pantothenate and CoA biosynthesis; Biotin metabolism; Lipoic acid metabolism; Folate biosynthesis; Porphyrin metabolism; Terpenoid backbone biosynthesis; Carotenoid biosynthesis; Pinene, camphor and geraniol degradation; Nitrogen metabolism; Sulfur metabolism; Degradation of flavonoids; Biosynthesis of various plant secondary metabolites
